A KEGG organism pathway
Organism: Corynebacterium diphtheriae CDCE 8392 (Prokaryotes > Bacteria > Actinomycetota > Corynebacterium)
Derived from the reference map by orthology, which does not show that the pathway is active here.

Interactions and regulation (reference wiring, genes placed by orthology):
- Key: -> activation, -| inhibition, => induced expression, =| repressed expression, --- binding, -+- dissociation, ..> indirect effect, -/- lost interaction, ... state change.
- iscS -> sseA/sseC/sseB
- CDCE8392_0444 [moaD] --- thiF/moeZ
- iscS -> thiF/moeZ

Genes:
- iscS (CDCE8392_0978): cysteine desulfurase [K04487; EC 2.8.1.7]
- sseA (CDCE8392_0598): putative thiosulfate sulfurtransferase [K01011; EC 2.8.1.1, 2.8.1.2]
- sseC (CDCE8392_1174): thiosulfate sulfurtransferase [K01011; EC 2.8.1.1, 2.8.1.2]
- sseB (CDCE8392_1993): thiosulfate sulfurtransferase [K01011; EC 2.8.1.1, 2.8.1.2]
- trmU (CDCE8392_0980): tRNA (5-methylaminomethyl-2-thiouridylate)-methyltransferase [K00566; EC 2.8.1.13]
- moaA (CDCE8392_0458): molybdenum cofactor biosynthesis protein [K03639; EC 4.1.99.22]
- CDCE8392_0444: hypothetical protein [K03636]
- thiF (CDCE8392_0029): thiamine biosynthesis protein [K21147; EC 2.7.7.80, 2.7.7.-, 2.8.1.11, 2.8.1.-]
- moeZ (CDCE8392_0442): molybdopterin biosynthesis protein [K21147; EC 2.7.7.80, 2.7.7.-, 2.8.1.11, 2.8.1.-]
- moaC (CDCE8392_0456): molybdenum cofactor biosynthesis protein [K03637; EC 4.6.1.17]

Name of this pathway: Sulfur relay system - Corynebacterium diphtheriae CDCE 8392
KEGG pathway cdd04122
Class: Genetic Information Processing > Folding, sorting and degradation

Ubiquitin and ubiquitin-like proteins (Ubls) are signalling messengers that control many cellular functions, such as cell proliferation, apoptosis, and DNA repair. It is suggested that Ub-protein modification evolved from prokaryotic sulfurtransfer systems. Molybdenum cofactor (Moco) and thiamin are sulfur-containing cofactors whose biosynthesis includes a key sulfur transfer step that uses unique sulfur carrier proteins, MoaD and ThiS. Ubiquitin, MoaD, and ThiS are all structurally related proteins whose C-termini are activated through adenylation by homologous E1-like enzymes. s2T biosynthesis may share similar chemistry with Moco and thiamin synthesis. In Saccharomyces cerevisiae, Urm1 and Uba4 function as part of a ubl protein conjugation system, though they have sequence homology to bacterial sulfur-transfer enzymes and the ability to function in sulfur transfer.
